One subsystem of Lactobacillus salivarius strain KLA003 (Tjmoutinho/Lactobacillus), a genome-scale metabolic model of Ligilactobacillus salivarius: 7 reactions and 4 genes.
The model file names no subsystems; reactions are grouped by the subsystem or pathway that their identifiers have in BiGG, VMH, KEGG or MetaCyc, so a group may be only a fragment of its pathway.

- ATP + L-Lysine + UDP-N-acetylmuramoyl-L-alanyl-D-glutamate <-> ADP + Phosphate + H+ + UDP-N-acetylmuramoyl-L-alanyl-D-glutamyl-L-lysine in the cytosol. UDP-N-acetylmuramoyl-L-alanyl-D-glutamate:L-lysine gamma-ligase (ADP-forming) (EC 6.3.2.7), encoded by 1624__SBML_DOTSSBML_DOT__peg_._1218.
- H2O + Bactoprenyl diphosphate -> Phosphate + 2 H+ + Undecaprenylphosphate in the cytosol. Undecaprenyl-diphosphate phosphohydrolase (EC 3.6.1.27), no gene assigned.
- Undecaprenylphosphate + UDPMurAc(oyl-L-Ala-D-gamma-Glu-L-Lys-D-Ala-D-Ala) <-> UMP + MurAc(oyl-L-Ala-D-gamma-Glu-L-Lys-D-Ala-D-Ala)-diphospho- undecaprenol in the cytosol. UDPMurAc(oyl-L-Ala-D-gamma-Glu-L-Lys-D-Ala-D-Ala):undecaprenyl-phosphate phospho-N-acetylmuramoyl-pentapeptide-transferase (EC 2.7.8.13), encoded by 1624__SBML_DOTSSBML_DOT__peg_._1593.
- Undecaprenylphosphate + UDP-N-acetylmuramoyl-L-alanyl-D-glutamyl-6-carboxy-L-lysyl-D-alanyl- D-alanine <-> UMP + Undecaprenyl-diphospho-N-acetylmuramoyl-L-alanyl-D-glutamyl-meso-2-6-diaminopimeloyl-D-alanyl-D-alanine in the cytosol. UDP-N-acetylmuramoyl-L-alanyl-gamma-D-glutamyl-meso-2,6-diaminopimeloyl-D-alanyl-D-alanine:undecaprenyl-phosphate phospho-N-acetylmuramoyl-pentapeptide-transferase (EC 2.7.8.13), encoded by 1624__SBML_DOTSSBML_DOT__peg_._1593.
- UDP-N-acetylglucosamine + Undecaprenyl-diphospho-N-acetylmuramoyl-L-alanyl-D-glutamyl-meso-2-6-diaminopimeloyl-D-alanyl-D-alanine <-> UDP + Undecaprenyl-diphospho-N-acetylmuramoyl--N-acetylglucosamine-L-ala-D-glu-meso-2-6-diaminopimeloyl-D-ala-D-ala in the cytosol. UDP-N-acetyl-D-glucosamine:undecaprenyl-diphospho-N-acetylmuramoyl-L-alanyl-gamma-D-glutamyl-meso-2,6-diaminopimeloyl-D-alanyl-D-alanine 4-beta-N-acetylglucosaminlytransferase (EC 2.4.1.227), encoded by 1624__SBML_DOTSSBML_DOT__peg_._1591.
- UDP-N-acetylglucosamine + MurAc(oyl-L-Ala-D-gamma-Glu-L-Lys-D-Ala-D-Ala)-diphospho- undecaprenol <-> UDP + Undecaprenyl-diphospho-N-acetylmuramoyl-(N-acetylglucosamine)-L-alanyl-gamma-D-glutamyl-L-lysyl-D-alanyl-D-alanine in the cytosol. UDP-N-acetyl-D-glucosamine:N-acetyl-alpha-D-muramyl(oyl-L-Ala-gamma-D-Glu-L-Lys-D-Ala-D-Ala)-diphosphoundecaprenol 4-beta-N-acetylglucosaminlytransferase (EC 2.4.1.227), encoded by 1624__SBML_DOTSSBML_DOT__peg_._1591.
- ATP + NH3 + Undecaprenyl-diphospho-N-acetylmuramoyl-(N-acetylglucosamine)-L-alanyl-gamma-D-glutamyl-L-lysyl-D-alanyl-D-alanine -> ADP + Phosphate + H+ + Undecaprenyl-diphospho-N-acetylmuramoyl-(N-acetylglucosamine)-L-alanyl-D-isoglutaminyl-L-lysyl-D-alanyl-D-alanine in the cytosol. Undecaprenyl-diphospho-N-acetylmuramoyl-(N-acetylglucosamine)-L-alanyl-gamma-D-glutamyl-L-lysyl-D-alanyl-D-alanine:ammonia ligase (ADP-forming) (EC 6.3.5.-), encoded by 1624__SBML_DOTSSBML_DOT__peg_._19.

Genes: 1624__SBML_DOTSSBML_DOT__peg_._1591, 1624__SBML_DOTSSBML_DOT__peg_._1593, 1624__SBML_DOTSSBML_DOT__peg_._1218, 1624__SBML_DOTSSBML_DOT__peg_._19

Subsystem: Peptidoglycan biosynthesis